One subsystem of SRR9206002.asm1 (Gibbons-Lab/2021_microbiome_course_data), a genome-scale metabolic model of an organism or community that the file does not name: 27 reactions and 6 genes.
The model file names no subsystems; reactions are grouped by the subsystem or pathway that their identifiers have in BiGG, VMH, KEGG or MetaCyc, so a group may be only a fragment of its pathway.

1. Acetyl-CoA C-acetyltransferase, EC 2.3.1.9
   2 Acetyl-CoA <-> Acetoacetyl-CoA + CoA  (cytosol)

2. Acetyl-CoA C-acyltransferase (hexanoyl-CoA) (r), EC 2.3.1.9
   Acetyl-CoA + Hexanoyl-CoA (n-C6:0CoA) <-> 3-Oxooctanoyl-CoA + CoA  (cytosol)

3. Acetyl-CoA C-acyltransferase (tetradecanoyl-CoA) (r), EC 2.3.1.155, 2.3.1.16, 2.3.1.9
   Acetyl-CoA + Tetradecanoyl-CoA (n-C14:0CoA) <-> 3-Oxohexadecanoyl-CoA + CoA  (cytosol)

4. Acetyl-CoA carboxylase, EC 6.4.1.2
   Acetyl-CoA + ATP + Bicarbonate -> ADP + H+ + Malonyl CoA + Phosphate  (cytosol)
   Genes: k141_36_23 or k141_36_25

5. Malonyl-CoA-ACP transacylase, EC 2.3.1.-, 2.3.1.0, 2.3.1.39, 2.3.1.85, 2.3.1.86
   Acyl carrier protein + Malonyl CoA <-> CoA + Malonyl-[acyl-carrier protein]  (cytosol)
   Genes: k141_43_219 or k141_7_5 or (k141_43_219 and k141_7_5)

6. Acyl-CoA dehydrogenase (butanoyl-CoA), EC 1.3.3.6, 1.3.8.1, 1.3.8.7, 1.3.99.-, 1.3.99.3
   Butanoyl-CoA + FAD -> Crotonoyl-CoA + FADH2  (cytosol)

7. 3-hydroxyacyl-CoA dehydratase (3-hydroxybutanoyl-CoA), EC 4.2.1.150, 4.2.1.17, 4.2.1.55
   (S)-3-Hydroxybutanoyl-CoA <-> Crotonoyl-CoA + H2O  (cytosol)
   Genes: k141_25_243

8. 3-cis-2-trans-enoyl-CoA isomerase, EC 5.3.3.8
   Tetradecenoyl-CoA (n-C14:1CoA) <-> Trans-Tetradec-2-enoyl-CoA  (cytosol)
   Genes: k141_25_243

9. 3-hydroxyacyl-CoA dehydratase (3-hydroxytetradecanoyl-CoA), EC 4.2.1.17, 4.2.1.74
   (S)-3-Hydroxytetradecanoyl-CoA <-> H2O + Trans-Tetradec-2-enoyl-CoA  (cytosol)
   Genes: k141_25_243

10. 3-cis-2-trans-enoyl-CoA isomerase, EC 5.3.3.8
   Hexadecenoyl-CoA (n-C16:1CoA) <-> Trans-Hexadec-2-enoyl-CoA  (cytosol)
   Genes: k141_25_243

11. 3-hydroxyacyl-CoA dehydratase (3-hydroxyhexadecanoyl-CoA), EC 4.2.1.17, 4.2.1.74
   (S)-3-Hydroxyhexadecanoyl-CoA <-> H2O + Trans-Hexadec-2-enoyl-CoA  (cytosol)
   Genes: k141_25_243

12. 3-cis-2-trans-enoyl-CoA isomerase, EC 5.3.3.8
   Octadecenoyl-CoA (n-C18:1CoA) <-> Trans-Octadec-2-enoyl-CoA  (cytosol)
   Genes: k141_25_243

13. 3-hydroxyacyl-CoA dehydratase (3-hydroxyoctadecanoyl-CoA), EC 4.2.1.134, 4.2.1.17
   (S)-3-Hydroxyoctadecanoyl-CoA <-> H2O + Trans-Octadec-2-enoyl-CoA  (cytosol)
   Genes: k141_25_243

14. 3-hydroxyacyl-CoA dehydratase (3-hydroxyhexanoyl-CoA), EC 4.2.1.17, 4.2.1.74
   (S)-3-Hydroxyhexanoyl-CoA <-> H2O + Trans-Hex-2-enoyl-CoA  (cytosol)
   Genes: k141_25_243

15. 3-hydroxyacyl-CoA dehydratase (3-hydroxyoctanoyl-CoA), EC 4.2.1.17, 4.2.1.74
   (S)-3-Hydroxyoctanoyl-CoA <-> H2O + Trans-Oct-2-enoyl-CoA  (cytosol)
   Genes: k141_25_243

16. 3-hydroxyacyl-CoA dehydratase (3-hydroxydecanoyl-CoA), EC 4.2.1.17, 4.2.1.74
   (S)-3-Hydroxydecanoyl-CoA <-> Trans-Dec-2-enoyl-CoA + H2O  (cytosol)
   Genes: k141_25_243

17. 3-hydroxyacyl-CoA dehydratase (3-hydroxydodecanoyl-CoA), EC 4.2.1.17, 4.2.1.74
   (S)-3-Hydroxydodecanoyl-CoA <-> Trans-Dodec-2-enoyl-CoA + H2O  (cytosol)
   Genes: k141_25_243

18. 3-hydroxyacyl-CoA dehydrogenase (acetoacetyl-CoA), EC 1.1.1.35
   (S)-3-Hydroxybutanoyl-CoA + NAD+ -> Acetoacetyl-CoA + H+ + NADH  (cytosol)
   Genes: k141_29_32

19. 3-hydroxyacyl-CoA dehydrogenase (3-oxohexanoyl-CoA), EC 1.1.1.211, 1.1.1.35
   (S)-3-Hydroxyhexanoyl-CoA + NAD+ -> 3-Oxohexanoyl-CoA + H+ + NADH  (cytosol)
   Genes: k141_29_32

20. 3-hydroxyacyl-CoA dehydrogenase (3-oxooctanoyl-CoA), EC 1.1.1.211, 1.1.1.35
   (S)-3-Hydroxyoctanoyl-CoA + NAD+ -> 3-Oxooctanoyl-CoA + H+ + NADH  (cytosol)
   Genes: k141_29_32

21. 3-hydroxyacyl-CoA dehydrogenase (3-oxodecanoyl-CoA), EC 1.1.1.211, 1.1.1.35
   (S)-3-Hydroxydecanoyl-CoA + NAD+ -> 3-Oxodecanoyl-CoA + H+ + NADH  (cytosol)
   Genes: k141_29_32

22. 3-hydroxyacyl-CoA dehydrogenase (3-oxododecanoyl-CoA), EC 1.1.1.211, 1.1.1.35
   (S)-3-Hydroxydodecanoyl-CoA + NAD+ -> 3-Oxododecanoyl-CoA + H+ + NADH  (cytosol)
   Genes: k141_29_32

23. 3-hydroxyacyl-CoA dehydrogenase (3-oxotetradecanoyl-CoA), EC 1.1.1.211, 1.1.1.35
   (S)-3-Hydroxytetradecanoyl-CoA + NAD+ -> 3-Oxotetradecanoyl-CoA + H+ + NADH  (cytosol)
   Genes: k141_29_32

24. 3-hydroxyacyl-CoA dehydrogenase (3-oxohexadecanoyl-CoA), EC 1.1.1.211, 1.1.1.35
   (S)-3-Hydroxyhexadecanoyl-CoA + NAD+ -> 3-Oxohexadecanoyl-CoA + H+ + NADH  (cytosol)
   Genes: k141_29_32

25. Acetyl-CoA C-acyltransferase (3-oxovaleryl-CoA)
   Acetyl-CoA + Propanoyl-CoA <-> 3-Ocopentanoyl-CoA + CoA  (cytosol)

26. 3-hydroxyacyl-CoA dehydrogenase (3-hydroxyacyl-CoA dehydrogenase (3-oxovaleryl-CoA))
   3-Ocopentanoyl-CoA + H+ + NADH <-> 3-Hydroxypentoyl-CoA + NAD+  (cytosol)
   Genes: k141_29_32

27. 3-hydroxyacyl-CoA dehydratase (3-hydroxypentanoyl-CoA)
   3-Hydroxypentoyl-CoA <-> H2O + Pent-2-enoyl-CoA  (cytosol)
   Genes: k141_25_243

Subsystem: Membrane Lipid Metabolism